Pathway: Glyoxylate and dicarboxylate metabolism - Methanobacterium sp. MB1
KEGG pathway meth00630
Organism: Methanobacterium sp. MB1 (Prokaryotes > Archaea > Methanobacteriota > Methanobacterium)
Projected from a reference pathway through KEGG orthologs, so not all of it need apply to this organism.
Class: Metabolism > Carbohydrate metabolism

## Reactions
  Acetyl-CoA => Acetoacetyl-CoA. 2 Acetyl-CoA <=> CoA + Acetoacetyl-CoA (R00238, EC 2.3.1.9). Catalysed by acetyl-CoA C-acetyltransferase: MBMB1_0743.
  2-Phosphoglycolate => Glycolate. 2-Phosphoglycolate + H2O <=> Glycolate + Orthophosphate (R01334, EC 3.1.3.18). Catalysed by phosphoglycolate phosphatase: MBMB1_0434.
  Glyoxylate + L-Glutamate => 2-Oxoglutarate + Glycine. Glycine + 2-Oxoglutarate <=> Glyoxylate + L-Glutamate (R00372, EC 2.6.1.-). Catalysed by 2-aminoadipate transaminase: MBMB1_1262.
  Glyoxylate => Glycine. L-Alanine + Glyoxylate <=> Pyruvate + Glycine (R00369, EC 2.6.1.-). Catalysed by 2-aminoadipate transaminase: MBMB1_1262.
  Glycine => L-Serine. 5,10-Methylenetetrahydrofolate + Glycine + H2O <=> Tetrahydrofolate + L-Serine (R00945, EC 2.1.2.1). Catalysed by glycine hydroxymethyltransferase: glyA (MBMB1_1959).
  Glycine => Ammonia. Glycine + Tetrahydrofolate + NAD+ <=> 5,10-Methylenetetrahydrofolate + Ammonia + CO2 + NADH + H+ (R01221, EC 1.4.1.27). Catalysed by dihydrolipoyl dehydrogenase: MBMB1_0277.
  (S)-Malate <=> Oxaloacetate. (S)-Malate + NAD+ <=> Oxaloacetate + NADH + H+ (R00342, EC 1.1.1.37). Catalysed by malate dehydrogenase: mdh (MBMB1_1406).
  L-Glutamate => L-Glutamine. ATP + L-Glutamate + Ammonia <=> ADP + Orthophosphate + L-Glutamine (R00253, EC 6.3.1.2). Catalysed by glutamine synthetase: glnA1 (MBMB1_0148), glnA3 (MBMB1_0586).
  Acetate => Acetyl-CoA. ATP + Acetate + CoA <=> AMP + Diphosphate + Acetyl-CoA (R00235, EC 6.2.1.1). Catalysed by acetyl-CoA synthetase: Acsm5 (MBMB1_0177), acsA1 (MBMB1_1056), acsA3 (MBMB1_2044).
  N-Formylderivatives => Formate. L-Formylkynurenine + H2O <=> Formate + L-Kynurenine (R01959, EC 3.5.1.9). Catalysed by arylformamidase: MBMB1_2048.

## Compounds on the reference map, across all species
Oxygen; CO2; Ammonia; Pyruvate; Acetyl-CoA; L-Glutamate; 2-Oxoglutarate; Hydrogen peroxide; Acetate; Oxaloacetate; Glycine; Succinate; Glyoxylate; Formate; L-Glutamine; L-Serine; Succinyl-CoA; Propanoyl-CoA; Glycerone phosphate; Butanoyl-CoA; (S)-Malate; Citrate; Glycolate; Hydroxypyruvate; 3-Phospho-D-glycerate; Oxalate; D-Glycerate; Glycolaldehyde; Isocitrate; Oxalyl-CoA; Acetoacetyl-CoA; cis-Aconitate; meso-Tartaric acid; 2-Phospho-D-glycerate; (S)-Methylmalonyl-CoA; Formyl-CoA; Crotonoyl-CoA; Pentanoyl-CoA; (R,R)-Tartaric acid; Dihydroxyfumarate; 2-Phosphoglycolate; 4-Hydroxy-2-oxoglutarate; 2-Hydroxy-3-oxopropanoate; D-Ribulose 1,5-bisphosphate; (R)-Methylmalonyl-CoA; Ethylene glycol; Mesaconate; 3-Ethylmalate; 3-Oxalomalate; 3-Propylmalate; Formyl phosphate; 2-Hydroxy-3-oxoadipate; 2-Hydroxy-3-oxosuccinate; trans-2,3-Epoxysuccinate; (R)-3-Hydroxybutanoyl-CoA; L-threo-3-Methylaspartate; L-Malyl-CoA; L-erythro-3-Methylmalyl-CoA; 2-Methylfumaryl-CoA; N-Formylderivatives; (2S)-Ethylmalonyl-CoA; (2S)-Methylsuccinyl-CoA; (2R)-Ethylmalonyl-CoA; D-Ribulose 1-phosphate

## Related pathways
  Glycolysis / Gluconeogenesis; Citrate cycle (TCA cycle); Pentose phosphate pathway; Fatty acid degradation; Purine metabolism; Alanine, aspartate and glutamate metabolism; Glycine, serine and threonine metabolism; Pyruvate metabolism; Carbon fixation by Calvin cycle; Vitamin B6 metabolism; Nitrogen metabolism
